Methane metabolism in Chlorobaculum parvum (strain NCIB 8327)
Subsystem of Path2Models BMID000000141912, a genome-scale metabolic model of Chlorobaculum parvum (strain NCIB 8327). It holds 21 reactions and 36 genes.
The model assigns no subsystems; reactions are grouped by the KEGG pathway of their KEGG reaction, so a group may be only a fragment of its pathway. Arrows are two-way because the pipeline did not curate directions.

reaction | equation | compartment | EC | gene rule | PMID
MNXR2184_i: D-fructose-1,6-bisphosphate D-glyceraldehyde-3-phosphate-lyase (glycerone-phosphate-forming) | D-fructofuranose 1,6-bisphosphate(4-) <=> D-glyceraldehyde 3-phosphate + glycerone phosphate | intracellular | 4.1.2.13 | Cpar_0413 or Cpar_0983 or MetaCyc_GH95_428_MONOMER or MetaCyc_GH95_448_MONOMER or MetaCyc_GH95_1014_MONOMER | -
MNXR39694_i: ATP:D-fructose-6-phosphate 1-phosphotransferase | H(+) + D-fructofuranose 1,6-bisphosphate(4-) + ADP <=> ATP + beta-D-fructofuranose 6-phosphate(2-) | intracellular | 2.7.1.11 | Cpar_1530 or Cpar_1784 or Cpar_1682 or MetaCyc_GH95_1573_MONOMER or MetaCyc_GH95_1830_MONOMER | -
MNXR39683_i: D-Fructose-1,6-bisphosphate 1-phosphohydrolase | H2O + D-fructofuranose 1,6-bisphosphate(4-) <=> beta-D-fructofuranose 6-phosphate(2-) + phosphate | intracellular | 3.1.3.11 | Cpar_1682 or Cpar_1530 or Cpar_1784 or MetaCyc_GH95_1724_MONOMER | -
MNXR3464_i: (S)-malate:NAD+ oxidoreductase | H(+) + NADH(2-) + oxaloacetate <=> NAD(+) + (S)-malate | intracellular | 1.1.1.299, 1.1.1.37, 1.1.1.38 | Cpar_1594 or MetaCyc_GH95_756_MONOMER | -
MNXR4184_i: 3-Phospho-D-glycerate:NAD+ 2-oxidoreductase | H(+) + NADH(2-) + 3-phospho-hydroxypyruvate <=> 3-phospho-D-glycerate + NAD(+) | intracellular | 1.1.1.95 | - | -
MNXR4195_i: 2-Phospho-D-glycerate 2,3-phosphomutase | 3-phospho-D-glycerate <=> 2-phospho-D-glycerate | intracellular | 5.4.2.1, 5.4.2.4 | Cpar_1493 or MetaCyc_GH95_1536_MONOMER | -
MNXR1898_i: 2-phospho-D-glycerate hydro-lyase (phosphoenolpyruvate-forming) | H2O + phosphoenolpyruvate <=> 2-phospho-D-glycerate | intracellular | 4.2.1.11 | Cpar_1893 or MetaCyc_GH95_1945_MONOMER | -
MNXR4486_i: O-phospho-L-serine phosphohydrolase | H2O + O-phospho-L-serine <=> L-serine + phosphate | intracellular | 3.1.3.2, 3.1.3.26, 3.1.3.3, 3.1.3.8 | Cpar_1870 or MetaCyc_GH95_1918_MONOMER | -
MNXR2619_i: 5,10-Methylenetetrahydrofolate:glycine hydroxymethyltransferase | (6R)-5,10-methylenetetrahydrofolate + H2O + glycine <=> L-serine + (6S)-5,6,7,8-tetrahydrofolate | intracellular | 2.1.2.1 | Cpar_1518 or Cpar_0418 or MetaCyc_GH95_1561_MONOMER | -
MNXR18595_i: 5,10-methylenetetrahydromethanopterin:glycine hydroxymethyltransferase | H2O + glycine + 5,10-methylenetetrahydromethanopterin(3-) <=> L-serine + 5,6,7,8-tetrahydromethanopterin(3-) | intracellular | 2.1.2.-, 2.1.2.1 | Cpar_1518 | -
MNXR18594_i: carbon monoxide dehydrogenase/acetyl-CoA synthase (CODH/ACS) | H(+) + acetyl-CoA(4-) + 5,6,7,8-tetrahydromethanopterin(3-) <=> CoA + 5-methyl-5,6,7,8-tetrahydromethanopterin + carbon monoxide(1+) | intracellular | 1.2.7.4, 1.2.99.2, 2.1.1.245, 2.3.1.-, 2.3.1.169 | Cpar_1193 | -
MNXR8397_i: carbon-monoxide,water:ferredoxin oxidoreductase | CO(2) + reduced ferredoxin <=> oxidized ferredoxin + H2O + carbon monoxide(1+) | intracellular | 1.2.7.4 | Cpar_1193 | -
MNXR56605_i: pyruvate:ferredoxin 2-oxidoreductase (CoA-acetylating) | H(+) + CO(2) + reduced ferredoxin + acetyl-CoA(4-) <=> CoA + oxidized ferredoxin + pyruvate | intracellular | 1.2.7.-, 1.2.7.1 | Cpar_0560 or Cpar_0724 | -
MNXR4414_i: ATP:pyruvate,water phosphotransferase | H2O + pyruvate + ATP <=> 2 H(+) + AMP + phosphoenolpyruvate + phosphate | intracellular | 2.7.9.2 | - | -
MNXR4381_i: phosphate:oxaloacetate carboxy-lyase (adding phosphate;phosphoenolpyruvate-forming) | H(+) + oxaloacetate + phosphate <=> CO(2) + H2O + phosphoenolpyruvate | intracellular | 4.1.1.31 | Cpar_0548 or Cpar_0047 | -
MNXR5465_i: L-Serine:glyoxylate aminotransferase | L-serine + glyoxylate <=> glycine + 3-hydroxypyruvate | intracellular | 2.6.1.45 | Cpar_1518 | -
MNXR4502_i: acetyl-CoA:phosphate acetyltransferase | CoA + acetyl phosphate(2-) <=> acetyl-CoA(4-) + phosphate | intracellular | 2.3.1.8 | Cpar_1011 or MetaCyc_GH95_1042_MONOMER | -
MNXR453_i: Acetate:CoA ligase (AMP-forming) | diphosphate(3-) + AMP + acetyl-CoA(4-) <=> CoA + acetate + ATP | intracellular | 6.2.1.1 | Cpar_0538 or MetaCyc_GH95_553_MONOMER | -
MNXR390_i: ATP:acetate phosphotransferase | acetyl phosphate(2-) + ADP <=> acetate + ATP | intracellular | 2.7.2.1, 2.7.2.15 | Cpar_1612 or MetaCyc_GH95_1655_MONOMER | -
MNXR36055_i: Coenzyme B:coenzyme M:methanophenazine oxidoreductase | methanophenazine + coenzyme M + Coenzyme B <=> CoM-S-S-CoB(4-) + dihydromethanophenazine | intracellular | 1.8.98.1 | Cpar_0949 or Cpar_0950 or Cpar_1916 | -
MNXR32268_i: 3-Phosphoserine:2-oxoglutarate aminotransferase | 2-oxoglutarate + O-phospho-L-serine <=> 3-phospho-hydroxypyruvate + L-glutamate | intracellular | 2.6.1.52 | - | -